One subsystem of 38323.36 (emmamglass/Bacterial_Pathogens_GENRE_Database), a genome-scale metabolic model of Bartonella henselae: 11 reactions and 13 genes.
The model file names no subsystems; reactions are grouped by the subsystem or pathway that their identifiers have in BiGG, VMH, KEGG or MetaCyc, so a group may be only a fragment of its pathway.
The model names genes by KEGG entries, such as dex:HWD60_13890. These are probably homologs, not this organism's own genes.

1. 2,3-Dehydroadipyl-Coa Hydratase, EC 4.2.1.17
   (3S)-3-Hydroxyadipyl-CoA <-> 5-Carboxy-2-pentenoyl-CoA + H2O  (cytosol)
   Genes: dex:HWD60_13890 or bals:HWV54_00545 or bhn:PRJBM_00838

2. 3-oxo-5,6-dehydrosuberyl-CoA thiolase, EC 2.3.1.16
   (5Z)-7-carboxy-3-oxohept-5-enoyl-CoA + CoA <-> Acetyl-CoA + 5-Carboxy-2-pentenoyl-CoA  (cytosol)
   Genes: aalg:AREALGSMS7_02917

3. Phenylalanine Transaminase, EC 2.6.1.1, 2.6.1.5, 2.6.1.57
   L-Glutamate + Phenylpyruvate <-> 2-Oxoglutarate + L-Phenylalanine  (cytosol)
   Genes: bhe:BH11640

4. 2-phenylacetamide amidohydrolase, EC 3.5.1.4
   2-Phenylacetamide + H2O + H+ <-> NH3 + PACT  (cytosol)
   Genes: vei:Veis_0353 or lagg:B0E33_10030

5. Phenylacetate-Coa Ligase, EC 6.2.1.30
   PACT + ATP + CoA -> Phenylacetyl-CoA + PPi + AMP + 2 H+  (cytosol)
   Genes: dba:Dbac_1405 or dwd:DSCW_47150

6. Phenylacetyl-Coa:Oxygen Oxidoreductase (1,2-Epoxidizing), EC 1.14.13.149
   NADPH + O2 + H+ + Phenylacetyl-CoA -> 2-(1,2-Epoxy-1,2-dihydrophenyl)acetyl-CoA + H2O + NADP  (cytosol)
   Genes: keb:GXN75_05585

7. 2-hydroxy-6-ketononotrienedioate hydrolase, EC 3.7.1.-, 3.7.1.14
   2-Hydroxy-6-ketononatrienedioate + H2O -> Oxopent-4-enoate + H+ + Fumarate  (cytosol)
   Genes: psuu:Psuf_074270

8. 2-oxopent-4-enoate hydratase, EC 4.2.1.80
   Oxopent-4-enoate + H2O <-> 4-Hydroxy-2-oxovalerate  (cytosol)
   Genes: ebw:BWG_0239

9. 4-Hydroxy-2-Oxopentanoate Pyruvate-Lyase (Acetaldehyde-Forming), EC 4.1.3.39
   Pyruvate + Acetaldehyde <-> 4-Hydroxy-2-oxovalerate  (cytosol)
   Genes: xho:A9255_07220

10. 2-Hydroxy-6-Oxonona-2,4-Diene-1,9-Dioate Succinylhydrolase, EC 3.7.1.-, 3.7.1.14
   2-Hydroxy-6-oxonona-2,4-diene-1,9-dioate + H2O -> Succinate + H+ + Oxopent-4-enoate  (cytosol)
   Genes: psuu:Psuf_074270

11. 2-(1,2-Epoxy-1,2-Dihydrophenyl)Acetyl-Coa Isomerase, EC 5.3.3.18
   2-Oxepin-2(3H)-ylideneacetyl-CoA -> 2-(1,2-Epoxy-1,2-dihydrophenyl)acetyl-CoA  (cytosol)
   Genes: aalg:AREALGSMS7_02917

Genes: dex:HWD60_13890, bals:HWV54_00545, bhn:PRJBM_00838, dba:Dbac_1405, dwd:DSCW_47150, bhe:BH11640, vei:Veis_0353, lagg:B0E33_10030, keb:GXN75_05585, psuu:Psuf_074270, xho:A9255_07220, aalg:AREALGSMS7_02917, ebw:BWG_0239

Subsystem: Phenylalanine metabolism